Pathway: Biosynthesis of cofactors - Streptomyces spectabilis (part 2 of 2)
KEGG pathway sspb01240
Organism: Streptomyces spectabilis (Prokaryotes > Bacteria > Actinomycetota > Streptomyces)
Projected from a reference pathway through KEGG orthologs, so not all of it need apply to this organism.

## Riboflavin biosynthesis, plants and bacteria, GTP => riboflavin/FMN/FAD (module M00125, partly present)
2) 2,5-Diamino-6-(5-phospho-D-ribosylamino)pyrimidin-4(3H)-one => 5-Amino-6-(5'-phosphoribosylamino)uracil. 2,5-Diamino-6-(5-phospho-D-ribosylamino)pyrimidin-4(3H)-one + H2O <=> 5-Amino-6-(5'-phosphoribosylamino)uracil + Ammonia (R03459, EC 3.5.4.26). Catalysed by diaminohydroxyphosphoribosylaminopyrimidine deaminase / 5-amino-6-(5-phosphoribosylamino)uracil reductase: ribD (CP982_08560).
3) 5-Amino-6-(5'-phosphoribosylamino)uracil => 5-Amino-6-(5'-phospho-D-ribitylamino)uracil. 5-Amino-6-(5'-phospho-D-ribitylamino)uracil + NADP+ <=> 5-Amino-6-(5'-phosphoribosylamino)uracil + NADPH + H+ (R03458, EC 1.1.1.193). Catalysed by diaminohydroxyphosphoribosylaminopyrimidine deaminase / 5-amino-6-(5-phosphoribosylamino)uracil reductase: ribD.
4) 5-Amino-6-(5'-phospho-D-ribitylamino)uracil => 5-Amino-6-(1-D-ribitylamino)uracil. Reaction R07280. No gene is listed for this step.
5) New starting compound: D-Ribulose 5-phosphate => L-3,4-Dihydroxybutan-2-one 4-phosphate. D-Ribulose 5-phosphate <=> L-3,4-Dihydroxybutan-2-one 4-phosphate + Formate (R07281, EC 4.1.99.12). Catalysed by 3,4-dihydroxy 2-butanone 4-phosphate synthase / GTP cyclohydrolase II: CP982_08545.
6) 5-Amino-6-(1-D-ribitylamino)uracil + L-3,4-Dihydroxybutan-2-one 4-phosphate => 6,7-Dimethyl-8-(D-ribityl)lumazine. 5-Amino-6-(1-D-ribitylamino)uracil + L-3,4-Dihydroxybutan-2-one 4-phosphate <=> 6,7-Dimethyl-8-(D-ribityl)lumazine + 2 H2O + Orthophosphate (R04457, EC 2.5.1.78). Catalysed by 6,7-dimethyl-8-ribityllumazine synthase: CP982_08540.
7) 6,7-Dimethyl-8-(D-ribityl)lumazine => Riboflavin. 2 6,7-Dimethyl-8-(D-ribityl)lumazine <=> Riboflavin + 5-Amino-6-(1-D-ribitylamino)uracil (R00066, EC 2.5.1.9). Catalysed by riboflavin synthase: CP982_08555.
8) Riboflavin => FMN. ATP + Riboflavin <=> ADP + FMN (R00549, EC 2.7.1.26). Catalysed by riboflavin kinase / FMN adenylyltransferase: CP982_30295.
9) FMN => FAD. ATP + FMN <=> Diphosphate + FAD (R00161, EC 2.7.7.2). Catalysed by riboflavin kinase / FMN adenylyltransferase: CP982_30295.

## De novo pyrimidine biosynthesis, glutamine (+ PRPP) => UMP (module M00051, partly present)
1) L-Glutamine => Carbamoyl phosphate. 2 ATP + L-Glutamine + HCO3- + H2O <=> 2 ADP + Orthophosphate + L-Glutamate + Carbamoyl phosphate (R00575, EC 6.3.5.5). Catalysed by carbamoyl-phosphate synthase large subunit: CP982_08740; carbamoyl-phosphate synthase small subunit: CP982_08745.
2) Carbamoyl phosphate => N-Carbamoyl-L-aspartate. Carbamoyl phosphate + L-Aspartate <=> Orthophosphate + N-Carbamoyl-L-aspartate (R01397, EC 2.1.3.2). Catalysed by aspartate carbamoyltransferase catalytic subunit: CP982_08760.
3) N-Carbamoyl-L-aspartate => (S)-Dihydroorotate. (S)-Dihydroorotate + H2O <=> N-Carbamoyl-L-aspartate (R01993, EC 3.5.2.3). Catalysed by dihydroorotase: CP982_08755, CP982_38615.
4) (S)-Dihydroorotate => Orotate. (S)-Dihydroorotate + Quinone <=> Orotate + Hydroquinone (R01868, EC 1.3.5.2). Catalysed by dihydroorotate dehydrogenase: CP982_08735.
5) Orotate + 5-Phospho-alpha-D-ribose 1-diphosphate => Orotidine 5'-phosphate. Orotidine 5'-phosphate + Diphosphate <=> Orotate + 5-Phospho-alpha-D-ribose 1-diphosphate (R01870, EC 2.4.2.10). Catalysed by orotate phosphoribosyltransferase: CP982_22790.
6) Orotidine 5'-phosphate => UMP. Orotidine 5'-phosphate <=> UMP + CO2 (R00965, EC 4.1.1.23). Catalysed by orotidine-5'-phosphate decarboxylase: pyrF (CP982_08730).

## NAD biosynthesis, tryptophan => quinolinate => NAD (module M00912, partly present)
1) L-Tryptophan => L-Formylkynurenine. L-Tryptophan + Oxygen <=> L-Formylkynurenine (R00678, EC 1.13.11.11). Catalysed by tryptophan 2,3-dioxygenase: CP982_22815.
2) L-Formylkynurenine => L-Kynurenine. Reaction R01959. No gene is listed for this step.
3) L-Kynurenine => 3-Hydroxy-L-kynurenine. Reaction R01960. No gene is listed for this step.
4) 3-Hydroxy-L-kynurenine => 3-Hydroxyanthranilate. 3-Hydroxy-L-kynurenine + H2O <=> 3-Hydroxyanthranilate + L-Alanine (R02668, EC 3.7.1.3). Catalysed by kynureninase: kynU (CP982_22810).
5) 3-Hydroxyanthranilate => 2-Amino-3-carboxymuconate semialdehyde. Reaction R02665. No gene is listed for this step.
6) 2-Amino-3-carboxymuconate semialdehyde => Quinolinate. Quinolinate + H2O <=> 2-Amino-3-carboxymuconate semialdehyde (R04293). Non-enzymatic.
7) Quinolinate => Nicotinate D-ribonucleotide. Reaction R03348 (CP982_23750), as in step 3 of module M00115.
8) Nicotinate D-ribonucleotide => Deamino-NAD+. Reaction R03005 (CP982_15585), as in step 4 of module M00115.
9) Deamino-NAD+ => NAD+. Reaction R00189 (CP982_03460), as in step 5 of module M00115. Alternatively: Reaction R00257 (CP982_13150), as in step 5 of module M00115.

## Thiamine biosynthesis, prokaryotes, AIR (+ DXP/glycine) => TMP/TPP (module M00895, partly present)
1) Sulfur-carrier protein => Adenylyl-[sulfur-carrier protein]. Reaction R07459. No gene is listed for this step.
2) Adenylyl-[sulfur-carrier protein] => Thiocarboxy-[sulfur-carrier protein]. Reaction R07461. No gene is listed for this step.
3) New starting compound: Glycine => Iminoglycine. Glycine + Oxygen <=> Iminoglycine + Hydrogen peroxide (R07463, EC 1.4.3.19). Catalysed by glycine oxidase: thiO (CP982_12360).
4) 1-Deoxy-D-xylulose 5-phosphate + Iminoglycine + Thiocarboxy-[sulfur-carrier protein] => 2-[(2R,5Z)-2-Carboxy-4-methylthiazol-5(2H)-ylidene]ethyl phosphate. 1-Deoxy-D-xylulose 5-phosphate + Iminoglycine + Thiocarboxy-[sulfur-carrier protein] <=> 2-[(2R,5Z)-2-Carboxy-4-methylthiazol-5(2H)-ylidene]ethyl phosphate + Sulfur-carrier protein + 2 H2O (R10247, EC 2.8.1.10). Catalysed by thiazole synthase: CP982_12370.
5) 2-[(2R,5Z)-2-Carboxy-4-methylthiazol-5(2H)-ylidene]ethyl phosphate => 2-(2-Carboxy-4-methylthiazol-5-yl)ethyl phosphate. Reaction R09977. No gene is listed for this step.
6) New starting compound: Aminoimidazole ribotide => 4-Amino-2-methyl-5-(phosphooxymethyl)pyrimidine. Aminoimidazole ribotide + S-Adenosyl-L-methionine <=> 4-Amino-2-methyl-5-(phosphooxymethyl)pyrimidine + 5'-Deoxyadenosine + L-Methionine + Formate + CO (R03472, EC 4.1.99.17). Catalysed by phosphomethylpyrimidine synthase: thiC (CP982_21350).
7) 4-Amino-2-methyl-5-(phosphooxymethyl)pyrimidine => 4-Amino-5-hydroxymethyl-2-methylpyrimidine diphosphate. ATP + 4-Amino-2-methyl-5-(phosphooxymethyl)pyrimidine <=> ADP + 4-Amino-5-hydroxymethyl-2-methylpyrimidine diphosphate (R04509, EC 2.7.4.7). Catalysed by hydroxymethylpyrimidine/phosphomethylpyrimidine kinase: thiD (CP982_29740).
8) 4-Amino-5-hydroxymethyl-2-methylpyrimidine diphosphate + 2-(2-Carboxy-4-methylthiazol-5-yl)ethyl phosphate => Thiamin monophosphate. 4-Amino-5-hydroxymethyl-2-methylpyrimidine diphosphate + 2-(2-Carboxy-4-methylthiazol-5-yl)ethyl phosphate <=> Thiamin monophosphate + Diphosphate + CO2 (R10712, EC 2.5.1.3). Catalysed by thiamine-phosphate pyrophosphorylase: CP982_12345.
9) Thiamin monophosphate => Thiamin diphosphate. ATP + Thiamin monophosphate <=> ADP + Thiamin diphosphate (R00617, EC 2.7.4.16). Catalysed by thiamine-monophosphate kinase: CP982_29735.

## Molybdenum cofactor biosynthesis, GTP => molybdenum cofactor (module M00880, partly present)
1) GTP => (8S)-3',8-Cyclo-7,8-dihydroguanosine 5'-triphosphate. GTP + S-Adenosyl-L-methionine + Reduced acceptor <=> (8S)-3',8-Cyclo-7,8-dihydroguanosine 5'-triphosphate + 5'-Deoxyadenosine + L-Methionine + Acceptor (R09394, EC 4.1.99.22). Catalysed by GTP 3',8-cyclase: moaA (CP982_10760).
2) (8S)-3',8-Cyclo-7,8-dihydroguanosine 5'-triphosphate => Precursor Z. (8S)-3',8-Cyclo-7,8-dihydroguanosine 5'-triphosphate + H2O <=> Precursor Z + Diphosphate (R11372, EC 4.6.1.17). Catalysed by cyclic pyranopterin monophosphate synthase: moaC (CP982_18725).
3) Precursor Z => Molybdopterin. Precursor Z + 2 Thiocarboxy-[sulfur-carrier protein] <=> Molybdopterin + 2 Sulfur-carrier protein (R09395, EC 2.8.1.12). Catalysed by molybdopterin synthase catalytic subunit: CP982_27595.
4) Molybdopterin => Adenylated molybdopterin. Reaction R09726. No gene is listed for this step.
5) Adenylated molybdopterin => Molybdoenzyme molybdenum cofactor. Adenylated molybdopterin + Molybdate <=> Molybdoenzyme molybdenum cofactor + AMP + H2O (R09735, EC 2.10.1.1). Catalysed by molybdopterin molybdotransferase: CP982_18730, CP982_22075.

## C1-unit interconversion, prokaryotes (module M00140, partly present)
1) Tetrahydrofolate => 5,10-Methylenetetrahydrofolate. 5,10-Methylenetetrahydrofolate + Glycine + H2O <=> Tetrahydrofolate + L-Serine (R00945, EC 2.1.2.1). Catalysed by glycine hydroxymethyltransferase: CP982_26030, CP982_28445, CP982_29140.
2) 5,10-Methylenetetrahydrofolate <=> 5,10-Methenyltetrahydrofolate. 5,10-Methylenetetrahydrofolate + NADP+ <=> 5,10-Methenyltetrahydrofolate + NADPH (R01220, EC 1.5.1.5). Catalysed by methylenetetrahydrofolate dehydrogenase (NADP+) / methenyltetrahydrofolate cyclohydrolase: CP982_05810, CP982_25755.
3) 5,10-Methenyltetrahydrofolate <=> 10-Formyltetrahydrofolate. 5,10-Methenyltetrahydrofolate + H2O <=> 10-Formyltetrahydrofolate + H+ (R01655, EC 3.5.4.9). Catalysed by methylenetetrahydrofolate dehydrogenase (NADP+) / methenyltetrahydrofolate cyclohydrolase: CP982_05810, CP982_25755.
4) 10-Formyltetrahydrofolate => Tetrahydrofolate. Reaction R00943. No gene is listed for this step.

## Further reactions
- Cobalt-sirohydrochlorin => Cobalt-factor III. Cobalt-sirohydrochlorin + S-Adenosyl-L-methionine <=> Cobalt-factor III + S-Adenosyl-L-homocysteine (R05808, EC 2.1.1.151). Catalysed by precorrin-2 C20-methyltransferase / precorrin-3B C17-methyltransferase: CP982_23075.
- Cobalt-precorrin 4 => Cobalt-precorrin 5A. Cobalt-precorrin 4 + S-Adenosyl-L-methionine <=> Cobalt-precorrin 5A + S-Adenosyl-L-homocysteine (R05810, EC 2.1.1.271). Catalysed by precorrin-4/cobalt-precorrin-4 C11-methyltransferase: cobM.
- Cobalt-precorrin 5B => Cobalt-precorrin 6. Cobalt-precorrin 5B + S-Adenosyl-L-methionine <=> Cobalt-precorrin 6 + S-Adenosyl-L-homocysteine (R07773, EC 2.1.1.195). Catalysed by cobalt-precorrin-5B (C1)-methyltransferase: CP982_23065.
- Cobalt-precorrin 6 => Cobalt-dihydro-precorrin 6. Cobalt-precorrin 6 + NADH + H+ <=> Cobalt-dihydro-precorrin 6 + NAD+ (R05812, EC 1.3.1.106). Catalysed by precorrin-6A/cobalt-precorrin-6A reductase: CP982_23070.
- Cobalt-dihydro-precorrin 6 => Cobalt-precorrin 7. Cobalt-dihydro-precorrin 6 + S-Adenosyl-L-methionine <=> Cobalt-precorrin 7 + S-Adenosyl-L-homocysteine + CO2 (R07774, EC 2.1.1.196). Catalysed by precorrin-6B C5,15-methyltransferase / cobalt-precorrin-6B C5,C15-methyltransferase: cbiE.
- Cobalt-precorrin 7 => Cobalt-precorrin 8. Cobalt-precorrin 7 + S-Adenosyl-L-methionine <=> Cobalt-precorrin 8 + S-Adenosyl-L-homocysteine (R07775, EC 2.1.1.289). Catalysed by precorrin-6B C5,15-methyltransferase / cobalt-precorrin-6B C5,C15-methyltransferase: cbiE.
- Cobalt-precorrin 8 <=> Cobyrinate (R05814, EC 5.4.99.60). Catalysed by precorrin-8X/cobalt-precorrin-8 methylmutase: CP982_23080.
- Cobyrinate => Cob(II)yrinate a,c diamide. Cobyrinate + 2 L-Glutamine + 2 ATP + 2 H2O <=> Cob(II)yrinate a,c diamide + 2 L-Glutamate + 2 ADP + 2 Orthophosphate (R05815, EC 6.3.5.11). Catalysed by cobyrinic acid a,c-diamide synthase: CP982_10965.
- Malonyl-[acp] methyl ester => 3-Ketoglutaryl-[acp] methyl ester. Malonyl-[acp] methyl ester + Malonyl-[acyl-carrier protein] <=> 3-Ketoglutaryl-[acp] methyl ester + CO2 + Acyl-carrier protein (R10115, EC 2.3.1.179). Catalysed by 3-oxoacyl-[acyl-carrier-protein] synthase II: CP982_05315, CP982_05320, CP982_05325, fabF (CP982_14015).
- 3-Ketoglutaryl-[acp] methyl ester => 3-Hydroxyglutaryl-[acp] methyl ester. 3-Ketoglutaryl-[acp] methyl ester + NADPH + H+ <=> 3-Hydroxyglutaryl-[acp] methyl ester + NADP+ (R10116, EC 1.1.1.100). Catalysed by 3-oxoacyl-[acyl-carrier protein] reductase: CP982_03355, CP982_04675, CP982_05340, CP982_06960, CP982_08000, fabG (CP982_10725), CP982_10860, CP982_11165, CP982_22535, CP982_24340, CP982_30075, CP982_30480, CP982_32365, CP982_32715, fabG (CP982_41075).
- Glutaryl-[acp] methyl ester => 3-Ketopimeloyl-[acp] methyl ester. Glutaryl-[acp] methyl ester + Malonyl-[acyl-carrier protein] <=> 3-Ketopimeloyl-[acp] methyl ester + CO2 + Acyl-carrier protein (R10119, EC 2.3.1.179). Catalysed by 3-oxoacyl-[acyl-carrier-protein] synthase II: CP982_05315, CP982_05320, CP982_05325, fabF.
- 3-Ketopimeloyl-[acp] methyl ester => 3-Hydroxypimeloyl-[acp] methyl ester. 3-Ketopimeloyl-[acp] methyl ester + NADPH + H+ <=> 3-Hydroxypimeloyl-[acp] methyl ester + NADP+ (R10120, EC 1.1.1.100). Catalysed by 3-oxoacyl-[acyl-carrier protein] reductase: CP982_03355, CP982_04675, CP982_05340, CP982_06960, CP982_08000, fabG, CP982_10860, CP982_11165, CP982_22535, CP982_24340, CP982_30075, CP982_30480, CP982_32365, CP982_32715.
- Demethylmenaquinol => Menaquinol. Demethylmenaquinol + S-Adenosyl-L-methionine <=> Menaquinol + S-Adenosyl-L-homocysteine (R09736, EC 2.1.1.163). Catalysed by demethylmenaquinone methyltransferase / 2-methoxy-6-polyprenyl-1,4-benzoquinol methylase: CP982_24700.
- 4-Hydroxybenzoate + all-trans-Polyprenyl diphosphate => 4-Hydroxy-3-polyprenylbenzoate. all-trans-Polyprenyl diphosphate + 4-Hydroxybenzoate <=> 4-Hydroxy-3-polyprenylbenzoate + Diphosphate (R05000, EC 2.5.1.39). Catalysed by 4-hydroxybenzoate polyprenyltransferase: CP982_24285.
- 4-Hydroxy-3-polyprenylbenzoate => 2-Polyprenylphenol. 2-Polyprenylphenol + CO2 <=> 4-Hydroxy-3-polyprenylbenzoate (R04985, EC 4.1.1.98). Catalysed by 4-hydroxy-3-polyprenylbenzoate decarboxylase: CP982_24280; flavin prenyltransferase: CP982_24290.
- 2-Methoxy-6-all-trans-polyprenyl-1,4-benzoquinol => 5-Methoxy-2-methyl-3-(all-trans-polyprenyl)benzene-1,4-diol. S-Adenosyl-L-methionine + 2-Methoxy-6-all-trans-polyprenyl-1,4-benzoquinol <=> S-Adenosyl-L-homocysteine + 5-Methoxy-2-methyl-3-(all-trans-polyprenyl)benzene-1,4-diol (R09737, EC 2.1.1.201). Catalysed by demethylmenaquinone methyltransferase / 2-methoxy-6-polyprenyl-1,4-benzoquinol methylase: CP982_24700.
- D-Fructose 6-phosphate => D-Mannose 6-phosphate. D-Mannose 6-phosphate <=> D-Fructose 6-phosphate (R00772, EC 5.3.1.8). Catalysed by mannose-6-phosphate isomerase: manA (CP982_17925).
- D-Mannose 1-phosphate => GDP-mannose. GTP + D-Mannose 1-phosphate <=> Diphosphate + GDP-mannose (R00885, EC 2.7.7.13). Catalysed by mannose-1-phosphate guanylyltransferase: CP982_18000.
- D-Glucose 1-phosphate => UDP-glucose. UTP + D-Glucose 1-phosphate <=> Diphosphate + UDP-glucose (R00289, EC 2.7.7.9). Catalysed by UTP--glucose-1-phosphate uridylyltransferase: galU (CP982_00330), galU (CP982_18735).
- UDP-glucose => UDP-glucuronate. UDP-glucose + H2O + 2 NAD+ <=> UDP-glucuronate + 2 NADH + 2 H+ (R00286, EC 1.1.1.22). Catalysed by UDPglucose 6-dehydrogenase: CP982_18055, CP982_28880.
- L-Gulonate => L-Gulono-1,4-lactone. L-Gulono-1,4-lactone + H2O <=> L-Gulonate (R02933, EC 3.1.1.17). Catalysed by gluconolactonase: CP982_39995.
- 2-Oxo-3-hydroxy-4-phosphobutanoate <=> O-Phospho-4-hydroxy-L-threonine. O-Phospho-4-hydroxy-L-threonine + 2-Oxoglutarate <=> 2-Oxo-3-hydroxy-4-phosphobutanoate + L-Glutamate (R05085, EC 2.6.1.52). Catalysed by phosphoserine aminotransferase: serC (CP982_19560).
- Pyridoxine phosphate => Pyridoxal phosphate. Pyridoxine phosphate + Oxygen <=> Hydrogen peroxide + Pyridoxal phosphate (R00278, EC 1.4.3.5). Catalysed by pyridoxamine 5'-phosphate oxidase: CP982_19335, pdxH (CP982_19505).
- (2S)-Lactyl-2-diphospho-5'-guanosine + 7,8-Didemethyl-8-hydroxy-5-deazariboflavin => Coenzyme F420-0. 7,8-Didemethyl-8-hydroxy-5-deazariboflavin + (2S)-Lactyl-2-diphospho-5'-guanosine <=> Coenzyme F420-0 + GMP (R09398, EC 2.7.8.28). Catalysed by LPPG:FO 2-phospho-L-lactate transferase: CP982_17985.
- (2R)-O-Phospho-3-sulfolactate => (2R)-3-Sulfolactate. (2R)-O-Phospho-3-sulfolactate + H2O <=> (2R)-3-Sulfolactate + Orthophosphate (R05789, EC 3.1.3.71). Catalysed by 2-phosphosulfolactate phosphatase: CP982_05115, CP982_28710.
- 3-Aminopropanal => beta-Alanine. 3-Aminopropanal + NAD+ + H2O <=> beta-Alanine + NADH + H+ (R00904, EC 1.2.1.3). Catalysed by aldehyde dehydrogenase (NAD+): CP982_09995, CP982_13620, CP982_23540, CP982_26390, CP982_38230.
- 8-Amino-7-(carboxyamino)nonanoate => Dethiobiotin. 8-Amino-7-(carboxyamino)nonanoate + ATP <=> Dethiobiotin + ADP + Orthophosphate (R12934, EC 6.3.3.3). Catalysed by dethiobiotin synthetase: bioD.
- L-Glutamate => gamma-L-Glutamyl-L-cysteine. ATP + L-Glutamate + L-Cysteine <=> ADP + Orthophosphate + gamma-L-Glutamyl-L-cysteine (R00894, EC 6.3.2.2). Catalysed by glutamate---cysteine ligase: egtA (CP982_35775).
- D-Ribose 5-phosphate + D-Glyceraldehyde 3-phosphate + L-Glutamine => Pyridoxal phosphate. D-Ribose 5-phosphate + D-Glyceraldehyde 3-phosphate + L-Glutamine <=> Pyridoxal phosphate + L-Glutamate + 3 H2O + Orthophosphate (R10089, EC 4.3.3.6). Catalysed by pyridoxal 5'-phosphate synthase pdxS subunit: pdxS (CP982_08930); pyridoxal 5'-phosphate synthase pdxT subunit: pdxT (CP982_08925).
- Chorismate => 4-Amino-4-deoxychorismate. Chorismate + L-Glutamine <=> 4-Amino-4-deoxychorismate + L-Glutamate (R01716, EC 2.6.1.85). Catalysed by para-aminobenzoate synthetase component II: CP982_21925; para-aminobenzoate synthetase component I: CP982_09040; para-aminobenzoate synthetase: pabB (CP982_00245), pabB (CP982_34690).
- Phylloquinone => Phylloquinol. Phylloquinone + NADH + H+ <=> Phylloquinol + NAD+ (R03816, EC 1.6.5.2). Catalysed by NAD(P)H dehydrogenase (quinone): CP982_04290; NAD(P)H dehydrogenase (quinone): CP982_28305, CP982_29800; NAD(P)H dehydrogenase (quinone): CP982_21185, CP982_24925.
- Heme => Heme O. Heme + H2O + trans,trans-Farnesyl diphosphate <=> Heme O + Diphosphate (R07411, EC 2.5.1.141). Catalysed by heme o synthase: CP982_11320.
- GTP => 7,8-Dihydroneopterin 3'-triphosphate. GTP + H2O <=> 7,8-Dihydroneopterin 3'-triphosphate + Formate (R00424, EC 3.5.4.16). Catalysed by GTP cyclohydrolase IA: folE.
- 4-Methyl-5-(2-phosphooxyethyl)thiazole + 4-Amino-5-hydroxymethyl-2-methylpyrimidine diphosphate => Thiamin monophosphate. 4-Amino-5-hydroxymethyl-2-methylpyrimidine diphosphate + 4-Methyl-5-(2-phosphooxyethyl)thiazole <=> Diphosphate + Thiamin monophosphate (R03223, EC 2.5.1.3). Catalysed by thiamine-phosphate pyrophosphorylase: CP982_12345.
- Menaquinone => Menaquinol. Menaquinone + H+ + NADH <=> Menaquinol + NAD+ (R02964, EC 1.6.5.2). Catalysed by NAD(P)H dehydrogenase (quinone): CP982_04290; NAD(P)H dehydrogenase (quinone): CP982_28305, CP982_29800; NAD(P)H dehydrogenase (quinone): CP982_21185, CP982_24925.
- NAD+ => NADP+. ATP + NAD+ <=> ADP + NADP+ (R00104, EC 2.7.1.23). Catalysed by NAD+ kinase: CP982_10515.
- Dihydrofolate <=> Folate. Dihydrofolate + NAD+ <=> Folate + NADH + H+ (R02235, EC 1.5.1.3). Catalysed by dihydrofolate reductase: CP982_05270.
- Folate => Tetrahydrofolate. Tetrahydrofolate + 2 NAD+ <=> Folate + 2 NADH + 2 H+ (R00937, EC 1.5.1.3). Catalysed by dihydrofolate reductase: CP982_05270.
- Tetrahydrofolate <=> THF-L-glutamate. ATP + Tetrahydrofolate + L-Glutamate <=> ADP + Orthophosphate + THF-L-glutamate (R00942, EC 6.3.2.17). Catalysed by dihydrofolate synthase / folylpolyglutamate synthase: CP982_15770.
- Folate => Tetrahydrofolate. Tetrahydrofolate + 2 NADP+ <=> Folate + 2 NADPH + 2 H+ (R00940, EC 1.5.1.3). Catalysed by dihydrofolate reductase: CP982_05270.
- Dihydrofolate <=> Folate. Dihydrofolate + NADP+ <=> Folate + NADPH + H+ (R02236, EC 1.5.1.3). Catalysed by dihydrofolate reductase: CP982_05270.
- 4-Amino-5-hydroxymethyl-2-methylpyrimidine => 4-Amino-2-methyl-5-(phosphooxymethyl)pyrimidine. ATP + 4-Amino-5-hydroxymethyl-2-methylpyrimidine <=> ADP + 4-Amino-2-methyl-5-(phosphooxymethyl)pyrimidine (R03471, EC 2.7.1.49). Catalysed by hydroxymethylpyrimidine/phosphomethylpyrimidine kinase: thiD.
- 5-(2-Hydroxyethyl)-4-methylthiazole => 4-Methyl-5-(2-phosphooxyethyl)thiazole. ATP + 5-(2-Hydroxyethyl)-4-methylthiazole <=> ADP + 4-Methyl-5-(2-phosphooxyethyl)thiazole (R04448, EC 2.7.1.50). Catalysed by hydroxyethylthiazole kinase: CP982_01635.
- Enzyme N6-(dihydrolipoyl)lysine <=> Enzyme N6-(lipoyl)lysine. Enzyme N6-(dihydrolipoyl)lysine + NAD+ <=> Enzyme N6-(lipoyl)lysine + NADH + H+ (R07618, EC 1.8.1.4). Catalysed by dihydrolipoyl dehydrogenase: lpdA (CP982_06360), lpdA (CP982_12730).
- L-Methionine => S-Adenosyl-L-methionine. Orthophosphate + Diphosphate + S-Adenosyl-L-methionine <=> ATP + L-Methionine + H2O (R00177, EC 2.5.1.6). Catalysed by S-adenosylmethionine synthetase: CP982_08705.
- Nicotinamide => Nicotinate. Nicotinamide + H2O <=> Nicotinate + Ammonia (R01268, EC 3.5.1.19). Catalysed by nicotinamidase/pyrazinamidase: CP982_17270.
- Nicotinate => Nicotinate D-ribonucleotide. Nicotinate D-ribonucleotide + Diphosphate + ADP + Orthophosphate <=> Nicotinate + 5-Phospho-alpha-D-ribose 1-diphosphate + ATP + H2O + H+ (R01724, EC 6.3.4.21). Catalysed by nicotinate phosphoribosyltransferase: CP982_17265.
- Cob(I)alamin => Cobamide coenzyme. ATP + Cob(I)alamin <=> Triphosphate + Cobamide coenzyme (R01492, EC 2.5.1.17). Catalysed by cob(I)alamin adenosyltransferase: CP982_28540; cob(I)alamin adenosyltransferase: cobO.
- 3-(4-Hydroxyphenyl)pyruvate => Homogentisate. 3-(4-Hydroxyphenyl)pyruvate + Oxygen <=> Homogentisate + CO2 (R02521, EC 1.13.11.27). Catalysed by 4-hydroxyphenylpyruvate dioxygenase: hppD (CP982_17315).
- L-Cysteine => [Enzyme]-S-sulfanylcysteine. [Enzyme]-cysteine + L-Cysteine <=> [Enzyme]-S-sulfanylcysteine + L-Alanine (R07460, EC 2.8.1.7). Catalysed by cysteine desulfurase: CP982_12620, CP982_29240.
- Octanoic acid => [Lipoyl-carrier protein E2]-N6-octanoyl-L-lysine. ATP + Octanoic acid + Lipoyl-carrier protein E2 <=> [Lipoyl-carrier protein E2]-N6-octanoyl-L-lysine + AMP + Diphosphate (R12429, EC 6.3.1.20). Catalysed by lipoate---protein ligase: CP982_32925.
- 7,8-Dihydrobiopterin => Tetrahydrobiopterin. Tetrahydrobiopterin + NADP+ <=> 7,8-Dihydrobiopterin + NADPH + H+ (R11765, EC 1.5.1.3). Catalysed by dihydrofolate reductase: CP982_05270.
- THF-polyglutamate <=> THF-polyglutamate. ATP + THF-polyglutamate(n) + L-Glutamate <=> ADP + Orthophosphate + THF-polyglutamate(n+1) (R04241, EC 6.3.2.17). Catalysed by dihydrofolate synthase / folylpolyglutamate synthase: CP982_15770.

## Modules complete in this genome
- Tetrahydrofolate biosynthesis, GTP => THF (M00126)
- Adenine ribonucleotide biosynthesis, IMP => ADP,ATP (M00049)
- Pyrimidine ribonucleotide biosynthesis, UMP => UDP/UTP,CDP/CTP (M00052)
- NAD biosynthesis, aspartate => quinolinate => NAD (M00115)
- Pantothenate biosynthesis, valine/L-aspartate => pantothenate (M00119)
- Coenzyme A biosynthesis, pantothenate => CoA (M00120)
- Cobalamin biosynthesis, cobyrinate a,c-diamide => cobalamin (M00122)
- Biotin biosynthesis, pimeloyl-ACP/CoA => biotin (M00123)
- Siroheme biosynthesis, glutamyl-tRNA => siroheme (M00846)
- Lipoic acid biosynthesis, plants and bacteria, octanoyl-ACP => dihydrolipoyl-E2/H (M00881)
- Heme biosynthesis, bacteria, glutamyl-tRNA => coproporphyrin III => heme (M00926)
- Pyridoxal phosphate biosynthesis, R5P + glyceraldehyde-3P + glutamine => pyridoxal-P (M00916)
- Menaquinone biosynthesis, futalosine pathway (M00930)
